One subsystem of AGORA2 Streptococcus parauberis NCFD 2020, a genome-scale metabolic model of Streptococcus parauberis NCFD 2020, version 2.01: 6 reactions and 5 genes.

- D-Glutamate <-> L-glutamate in the cytosol. glutamate racemase (EC 5.1.1.3), encoded by 873447.3.1509.peg. MetaNetX MNXR31606.
- 2-Oxoglutarate + L-alanine <-> L-glutamate + Pyruvate in the cytosol. L-Alanine Transaminase (EC 2.6.1.2), encoded by 873447.3.1237.peg. Rhea 19456; KEGG R00258; MetaNetX MNXR95698.
- ATP + L-glutamate + H+ <-> ADP + L-Glutamyl 1-phosphate in the cytosol. ATP:L-glutamate 1-phosphotransferase, encoded by SPB_RS06790 or SPB_RS06790.
- ATP + L-glutamate + Ammonium -> ADP + L-glutamine + H+ + phosphate in the cytosol. Glutamine Synthetase (EC 6.3.1.2), encoded by 873447.3.1366_18.peg. Rhea 16172; KEGG R00253; MetaNetX MNXR100024.
- L-glutamate + H2O + NADP+ <-> 2-Oxoglutarate + H+ + NADPH + Ammonium in the cytosol. glutamate dehydrogenase (NADP) (EC 1.4.1.4), encoded by 873447.3.339_8.peg. MetaNetX MNXR82980.
- 1-Pyrroline-5-carboxylate + 2 H2O + NAD+ -> L-glutamate + H+ + NADH in the cytosol. 1-pyrroline-5-carboxylate dehydrogenase (EC 1.5.1.12), no gene assigned. MetaNetX MNXR69619.

Subsystem: Glutamate metabolism